One subsystem of . (ModelSEED/MicrobiomeNotebooks), a genome-scale metabolic model of Clostridium sporogenes ATCC 15579: 4 reactions and 7 genes.
The model file names no subsystems; reactions are grouped by the subsystem or pathway that their identifiers have in BiGG, VMH, KEGG or MetaCyc, so a group may be only a fragment of its pathway.

reaction | equation | compartment | EC | gene rule | PMID
Propane-1,3-diol:NAD+ 1-oxidoreductase | NADH + H+ + Propanal <-> NAD + Optal | cytosol | 1.1.1.1, 1.1.1.202 | IBJDOL_01910 or IBJDOL_07765 or IBJDOL_10910 | -
2-oxobutanoate:ferredoxin 2-oxidoreductase (CoA-propanoylating) | CoA + 2-Oxobutyrate + 2 Oxidizedferredoxin -> CO2 + H+ + Propionyl-CoA + 2 Reducedferredoxin | cytosol | 1.2.7.1, 1.2.7.2 | IBJDOL_06335 or IBJDOL_13810 | -
propanoyl-CoA:phosphate propanoyltransferase | Phosphate + Propionyl-CoA <-> CoA + Propionyl phosphate | cytosol | 2.3.1.-, 2.3.1.222, 2.3.1.8 | IBJDOL_12425 or IBJDOL_10820 | -
1-aminocyclopropane-1-carboxylate aminohydrolase (isomerizing) | NH3 + 2-Oxobutyrate -> 1-Aminocyclopropane-1-carboxylate + H2O | cytosol | 3.5.99.7, 4.1.99.4- | - | -

Subsystem: Propanoate metabolism